# Protein export - Bacillus sp. SD-4
KEGG pathway basd03060
Organism: Bacillus sp. SD-4 (Prokaryotes > Bacteria > Bacilli > Bacillus)
The steps and any description are KEGG's general ones. This genome's genes are matched to them by orthology.
Class: Genetic Information Processing > Folding, sorting and degradation

## Genes
* secY (LCG60_09155): (GenBank) preprotein translocase subunit SecY [K03076]
* secY (LCG60_26375): (GenBank) preprotein translocase subunit SecY [K03076]
* secE (LCG60_26550): (GenBank) preprotein translocase subunit SecE [K03073]
* secG (LCG60_18575): (GenBank) preprotein translocase subunit SecG [K03075]
* secDF (LCG60_03145): (GenBank) protein translocase subunit SecDF [K12257]
* yajC (LCG60_03170): (GenBank) preprotein translocase subunit YajC [K03210]
* yidC (LCG60_18225): (GenBank) membrane protein insertase YidC [K03217]
* spoIIIJ (LCG60_22815): (GenBank) YidC family membrane integrase SpoIIIJ [K03217]
* secA (LCG60_18860): (GenBank) preprotein translocase subunit SecA [K03070; EC 7.4.2.8]
* ffh (LCG60_00320): (GenBank) signal recognition particle protein [K03106; EC 3.6.5.4]
* ffs (LCG60_27375): (GenBank) signal recognition particle sRNA large type [K01983]
* ftsY (LCG60_00330): (GenBank) signal recognition particle-docking protein FtsY [K03110]
* LCG60_23010: ArsA family ATPase [K01551; EC 7.3.2.7, 7.3.-.-]
* LCG60_11460: twin-arginine translocase TatA/TatE family subunit [K03116]
* tatC (LCG60_11455): (GenBank) twin-arginine translocase subunit TatC [K03118]
* lepB (LCG60_00290): (GenBank) signal peptidase I [K03100; EC 3.4.21.89]
* lepB (LCG60_07450): (GenBank) signal peptidase I [K03100; EC 3.4.21.89]
* lepB (LCG60_07505): (GenBank) signal peptidase I [K03100; EC 3.4.21.89]
* lepB (LCG60_15615): (GenBank) signal peptidase I [K03100; EC 3.4.21.89]
* lepB (LCG60_25100): (GenBank) signal peptidase I [K03100; EC 3.4.21.89]
* lspA (LCG60_00570): (GenBank) lipoprotein signal peptidase LspA [K03101; EC 3.4.23.36]
* LCG60_14950: signal peptidase I [K13280; EC 3.4.21.89]
